One subsystem of AGORA2 Pseudomonas fluorescens A506, a genome-scale metabolic model of Pseudomonas fluorescens A506, version 2.01: 168 reactions and 109 genes.
Reactions are grouped by the subsystem they have in other AGORA2 strains.

1. Demand for ATP, Cytosolic
   ATP + H2O => ADP + H+ + phosphate  (cytoplasm)
   MetaNetX MNXR892

2. DNA replication
   => DNA replication  (cytoplasm)
   Genes: PFLA506_RS00015 and unknown gene and PFLA506_RS20640 and PFLA506_RS23255 and unknown genes and PFLA506_RS19790 and PFLA506_RS02410 and (PFLA506_RS23695 or PFLA506_RS27195) and PFLA506_RS00025 and PFLA506_RS20635 and PFLA506_RS00010 and PFLA506_RS26600 and PFLA506_RS01950 and PFLA506_RS19220 and PFLA506_RS02400 and PFLA506_RS08370 and PFLA506_RS19175 and PFLA506_RS06185 and PFLA506_RS24185 and PFLA506_RS07730 and (PFLA506_RS19210 or PFLA506_RS24750)

3. Protein biosynthesis
   => Protein biosynthesis  (cytoplasm)
   Genes: PFLA506_RS01945 and PFLA506_RS23775 and PFLA506_RS23830 and PFLA506_RS04115 and PFLA506_RS23785 and PFLA506_RS23765 and PFLA506_RS06110 and PFLA506_RS28020 and PFLA506_RS00055 and PFLA506_RS05615 and PFLA506_RS20870 and PFLA506_RS17080 and PFLA506_RS23975 and PFLA506_RS20055 and PFLA506_RS23890 and PFLA506_RS04225 and PFLA506_RS23870 and PFLA506_RS23895 and PFLA506_RS21335 and PFLA506_RS23770 and PFLA506_RS28110 and PFLA506_RS23735 and PFLA506_RS23780 and unknown genes and PFLA506_RS17090 and PFLA506_RS21350 and PFLA506_RS00050 and PFLA506_RS22055 and (PFLA506_RS05365 or PFLA506_RS01955) and PFLA506_RS23820 and PFLA506_RS02575 and PFLA506_RS23760 and PFLA506_RS23815 and PFLA506_RS00085 and PFLA506_RS23835 and PFLA506_RS26015 and PFLA506_RS23845 and PFLA506_RS23840 and PFLA506_RS23810 and PFLA506_RS03745 and PFLA506_RS23850 and PFLA506_RS23795 and PFLA506_RS23800 and PFLA506_RS22445 and PFLA506_RS21555 and PFLA506_RS15740 and PFLA506_RS23245 and PFLA506_RS05920 and PFLA506_RS23885 and PFLA506_RS23720 and PFLA506_RS23865 and PFLA506_RS23755 and PFLA506_RS04145 and PFLA506_RS04140 and PFLA506_RS23825 and PFLA506_RS02570 and PFLA506_RS17075 and PFLA506_RS17100 and PFLA506_RS23730 and PFLA506_RS17085 and PFLA506_RS06195 and PFLA506_RS19835 and PFLA506_RS02585 and (PFLA506_RS04230 or PFLA506_RS20210) and PFLA506_RS22050 and PFLA506_RS16050 and PFLA506_RS23740 and (PFLA506_RS12035 or PFLA506_RS05150) and PFLA506_RS04235 and PFLA506_RS28010 and PFLA506_RS26010 and PFLA506_RS03760 and PFLA506_RS23805 and PFLA506_RS23790 and PFLA506_RS17420 and PFLA506_RS23750

4. RNA transcription
   => RNA transcription  (cytoplasm)
   Genes: unknown genes and PFLA506_RS24155 and PFLA506_RS22465 and PFLA506_RS23880 and PFLA506_RS24190 and PFLA506_RS23725 and PFLA506_RS28105 and PFLA506_RS23875 and PFLA506_RS05190 and PFLA506_RS17945 and PFLA506_RS21340 and unknown gene

Boundary reactions, cytoplasm, leaves the system: 4-Hydroxy-benzyl alcohol; 5-deoxyribose; 5-Methylthio-D-ribose; glycolaldehyde.

Boundary reactions, extracellular, both ways: 1,5-Diaminopentane; meso-2,6-Diaminoheptanedioate; 2-Hydroxyphenylacetate; (3,4-dihydroxyphenyl)acetate; 4-Aminobutanoate; 4-Aminobenzoate; 5-Fluorouracil; Malonate; L-cysteate(1-); Acetate; Acetoacetate; N-acetyl-D-glucosamine; Adenine; Adenosylcobalamin; 2-Oxoglutarate; D-alanine; L-alanine; L-alanyl-L-aspartate; L-alanyl-L-glutamine; L-alanyl-L-glutamate; L-alanylglycine; L-alanyl-L-histidine; L-alanyl-L-leucine; L-alanyl-L-threonine; L-arabinose; Arbutin; L-arginine; L-asparagine; arsenite; arsenate; L-aspartate; (R)-3-hydroxybutyrate; Butyrate; butanesulfonate; benzoate; Benzamide; calcium(2+); Cob(I)alamin; Cob(II)alamin; Cadmium; L-cysteinylglycine; Choline; Citrate; Chloride; Carbon dioxide; Co2+; cytosine; Cu2+; 2-deoxyadenosine; 5,6-Dihydro-5-fluorouracil; 2-deoxy-D-ribose; Ethanolamine; ethanesulfonate; 5-Fluorocytosine; Fe2+; Fe3+; Ferrichrome; Folate; D-Fructose; Fumarate; D-Galactose; D-Galactarate; D-Galactonate; galactitol; D-Galacturonate; D-Glucosamine; glycolaldehyde; D-glucose; D-gluconate; D-glucarate(2-); D-glucuronate; L-glutamate; Glycyl-L-asparagine; Glycyl-L-aspartate; glycine betaine; Glycerol; Glycerol 3-phosphate; Gly-Cys; Glycyl-L-glutamine; Glycyl-L-glutamate; Glycylleucine; Glycyl-L-methionine; Glycylphenylalanine; Glycylproline; Glycyl-L-tyrosine; proton; Water; Hexadecanoate (n-C16:0); hexanesulfonate; Hg2+; L-histidine; Hypoxanthine; L-isoleucine; Indole; Isethionic acid; potassium; D-lactate; L-lactate; L-leucine; L-lysine; L-malate; Maltose; Maltohexaose; maltotriose; D-Mannose; D-Methionine; L-methionine; L-methionyl-L-alanine; L-methionine-R-sulfoxide; L-Methionine Sulfoxide; magnesium; Mn2+; D-Mannitol; 3-(n-Morpholino)Propanesulfonic Acid; Menaquinone 7; methanesulfonate; Sodium; Ammonium; NMN; Nitrite; Nitrate; O2; octadecanoate (n-C18:0); Ornithine; oxalate(2-); Lead; L-phenylalanine; Protoheme; hydrogenphosphate; Propionate; Diphosphate; L-proline; Putrescine; Pyruvate; D-ribose; Riboflavin; Salicin; D-glucitol; L-serine; Siroheme; sulfate; Spermidine; Succinate; Sucrose; sulfoacetate; Taurine; Thiamin; Trehalose; L-tryptophan; thiosulfate(2-).

Boundary reactions, extracellular, both ways: tetradecanoate (n-C14:0); L-tyrosine; uracil; Urea; L-valine; Xanthine; aldehydo-D-xylose; Zinc.

Boundary reactions, cytoplasm, both ways: Produced biomass; Peptidoglycan polymer (n-1 subunits).

Genes: PFLA506_RS00015, PFLA506_RS20640, PFLA506_RS23255, PFLA506_RS19790, PFLA506_RS02410, PFLA506_RS23695, PFLA506_RS27195, PFLA506_RS00025, PFLA506_RS20635, PFLA506_RS00010, PFLA506_RS26600, PFLA506_RS01950, PFLA506_RS19220, PFLA506_RS02400, PFLA506_RS08370, PFLA506_RS19175, PFLA506_RS06185, PFLA506_RS24185, PFLA506_RS07730, PFLA506_RS19210, PFLA506_RS24750, PFLA506_RS01945, PFLA506_RS23775, PFLA506_RS23830, PFLA506_RS04115, PFLA506_RS23785, PFLA506_RS23765, PFLA506_RS06110, PFLA506_RS28020, PFLA506_RS00055, PFLA506_RS05615, PFLA506_RS20870, PFLA506_RS17080, PFLA506_RS23975, PFLA506_RS20055, PFLA506_RS23890, PFLA506_RS04225, PFLA506_RS23870, PFLA506_RS23895, PFLA506_RS21335, PFLA506_RS23770, PFLA506_RS28110, PFLA506_RS23735, PFLA506_RS23780, PFLA506_RS17090, PFLA506_RS21350, PFLA506_RS00050, PFLA506_RS22055, PFLA506_RS05365, PFLA506_RS01955, PFLA506_RS23820, PFLA506_RS02575, PFLA506_RS23760, PFLA506_RS23815, PFLA506_RS00085, PFLA506_RS23835, PFLA506_RS26015, PFLA506_RS23845, PFLA506_RS23840, PFLA506_RS23810, PFLA506_RS03745, PFLA506_RS23850, PFLA506_RS23795, PFLA506_RS23800, PFLA506_RS22445, PFLA506_RS21555, PFLA506_RS15740, PFLA506_RS23245, PFLA506_RS05920, PFLA506_RS23885, PFLA506_RS23720, PFLA506_RS23865, PFLA506_RS23755, PFLA506_RS04145, PFLA506_RS04140, PFLA506_RS23825, PFLA506_RS02570, PFLA506_RS17075, PFLA506_RS17100, PFLA506_RS23730, PFLA506_RS17085, PFLA506_RS06195, PFLA506_RS19835, PFLA506_RS02585, PFLA506_RS04230, PFLA506_RS20210, PFLA506_RS22050, PFLA506_RS16050, PFLA506_RS23740, PFLA506_RS12035, PFLA506_RS05150, PFLA506_RS04235, PFLA506_RS28010, PFLA506_RS26010, PFLA506_RS03760, PFLA506_RS23805, PFLA506_RS23790, PFLA506_RS17420, PFLA506_RS23750, PFLA506_RS24155, PFLA506_RS22465, PFLA506_RS23880, PFLA506_RS24190, PFLA506_RS23725, PFLA506_RS28105, PFLA506_RS23875, PFLA506_RS05190, PFLA506_RS17945, PFLA506_RS21340

Subsystem: Exchange/demand reaction